Alanine and Aspartate Metabolism in an organism or community that the file does not name
Subsystem of iFpraus_v_1_0 (TimBlokker/Metabolic_modeling), a genome-scale metabolic model of an organism or community that the file does not name. It holds 7 reactions and 8 genes.

1. alanine racemase, EC 5.1.1.1
   L-Alanine ⇌ D-Alanine  (cytoplasm)
   Genes: FAEPRAA2165_00610

2. argininosuccinate lyase, EC 4.3.2.1
   N(omega)-(L-Arginino)succinate ⇌ Fumarate + L-Arginine  (cytoplasm)
   Genes: FAEPRAA2165_00169

3. N-acetyl-L-aspartate synthase, EC 2.3.1.17
   Acetyl-CoA + L-Aspartate → CoA + N-Acyl-L-aspartate  (cytoplasm)
   Genes: FAEPRAA2165_00167

4. L-asparaginase, EC 3.5.1.1
   H2O + L-Asparagine → L-Aspartate + Ammonium  (cytoplasm)
   Genes: FAEPRAA2165_02755

5. asparagine synthase (glutamine-hydrolysing), EC 6.3.5.4
   H2O + L-Aspartate + ATP(4-) + L-Glutamine → H+ + L-Glutamate + AMP + Diphosphate + L-Asparagine  (cytoplasm)
   Genes: FAEPRAA2165_01847

6. aspartate transaminase, EC 2.6.1.1
   2-Oxoglutarate + L-Aspartate ⇌ L-Glutamate + Oxaloacetate  (cytoplasm)
   Genes: FAEPRAA2165_03174 or FAEPRAA2165_00671

7. asparagine synthetase, EC 6.3.1.1
   L-Aspartate + ATP(4-) + Ammonium → H+ + AMP + Diphosphate + L-Asparagine  (cytoplasm)
   Genes: FAEPRAA2165_02806

Genes: FAEPRAA2165_00167, FAEPRAA2165_00610, FAEPRAA2165_00169, FAEPRAA2165_02755, FAEPRAA2165_01847, FAEPRAA2165_02806, FAEPRAA2165_03174, FAEPRAA2165_00671